Glycerophospholipid metabolism in Bacillus sp. bc15
Subsystem of Bacillus_sp._bc15_proteins_newids (pranjan77/syncom_tests), a genome-scale metabolic model of Bacillus sp. bc15. It holds 5 reactions and 2 genes.
The model file names no subsystems; reactions are grouped by the subsystem or pathway that their identifiers have in BiGG, VMH, KEGG or MetaCyc, so a group may be only a fragment of its pathway.

1. Glycerol 3 phosphate dehydrogenase  NAD, EC 1.1.1.8, 1.1.1.94
   Dihydroxyacetone phosphate + H+ + NADH ⇌ Glycerol 3-phosphate + NAD+  (cytosol)
   Genes: Bacillus_sp__bc15_BUA87_RS10065

2. Phosphatidylglycerol synthase (n-C16:0), EC 2.7.8.5
   CDP-1,2-dihexadecanoylglycerol + Glycerol 3-phosphate → CMP + H+ + Phosphatidylglycerophosphate (dihexadecanoyl, n-C16:0)  (cytosol)

3. Phosphatidylglycerol phosphate phosphatase (n-C16:0), EC 3.1.3.27
   H2O + Phosphatidylglycerophosphate (dihexadecanoyl, n-C16:0) → Phosphatidylglycerol (dihexadecanoyl, n-C16:0) + Phosphate  (cytosol)
   Genes: Bacillus_sp__bc15_BUA87_RS25595

4. Cardiolipin synthase (n-C16:0)
   2 Phosphatidylglycerol (dihexadecanoyl, n-C16:0) ⇌ Cardiolipin (tetrahexadecanoyl, n-C16:0) + Glycerol  (cytosol)

5. CLS
   CDP-1,2-dihexadecanoylglycerol + Phosphatidylglycerol (dihexadecanoyl, n-C16:0) ⇌ Cardiolipin (tetrahexadecanoyl, n-C16:0) + CMP + H+  (cytosol)

Genes: Bacillus_sp__bc15_BUA87_RS10065, Bacillus_sp__bc15_BUA87_RS25595